Faecalibacterium prausnitzii M21/2 (cgj-tang/MAMBO_MCMC_run), a genome-scale metabolic model of Faecalibacterium prausnitzii M21/2: subsystems with one or two reactions
The model file names no subsystems; reactions are grouped by the subsystem or pathway that their identifiers have in BiGG, VMH, KEGG or MetaCyc, so a group may be only a fragment of its pathway.

Tyrosine metabolism
- 3,4-Dihydroxymandelaldehyde + proton + Nicotinamide adenine dinucleotide - reduced ⇌ 3,4-Dihydroxyphenylethyleneglycol + Nicotinamide adenine dinucleotide in the cytosol. 3,4-Dihydroxyphenylethyleneglycol:NAD+ oxidoreductase (EC 1.1.1.1), encoded by g.1374.peg.528 or g.1374.peg.280.
- L-Arogenate + Nicotinamide adenine dinucleotide ⇌ carbon dioxide + Nicotinamide adenine dinucleotide - reduced + L-tyrosine in the cytosol. Arogenate dehydrogenase (NAD+) (EC 1.3.1.43), encoded by 411485.10.peg.605.

Aminobenzoate degradation
- 4-nitrophenyl phosphate(2-) + Water → proton + hydrogenphosphate + 4-Hydroxynitrobenzene, p-Nitrophenol in the cytosol. 4-Nitrophenyl phosphate phosphohydrolase (EC 3.1.3.1, 3.1.3.2, 3.1.3.41), encoded by g.1374.peg.382.

Purine catabolism
- 5-amino-1-(5-phospho-D-ribosyl)imidazole-4-carboxylate + proton → 5-amino-1-(5-phospho-D-ribosyl)imidazole + carbon dioxide in the cytosol. 5aizc decarboxylase (EC 4.1.1.21), encoded by (g.1374.peg.2286 and Unknown) or g.1374.peg.2286.
- Diphosphate + Xanthosine 5'-phosphate ⇌ 5-Phospho-alpha-D-ribose 1-diphosphate + Xanthine in the cytosol. Xanthine phosphoribosyltransferase, reversible (EC 2.4.2.22, 2.4.2.8), encoded by g.1374.peg.65 or g.1374.peg.567.

Energy Production and Conversion
- Water + Salicin 6-phosphate → 2-(Hydroxymethyl)phenol + beta-D-glucose 6-phosphate in the cytosol. Salicin 6 phosphate glucohydrolase (EC 3.2.1.86), encoded by g.1374.peg.2494 or g.1374.peg.2512 or g.1374.peg.2711 or g.1374.peg.2494 or g.1374.peg.2512 or g.1374.peg.2711.
- proton + pyruvate + Thiamine diphosphate → carbon dioxide + Hydroxy ethyl Thiamin diphosphate in the cytosol. pyruvatethiamin diphosphate acetaldehydetransferase (EC 2.2.1.6), encoded by 411485.10.peg.253 and 411485.10.peg.254.

Murein Recycling
- N-acetyl-D-glucosamine + ATP → N-acetyl-D-glucosamine 6-phosphate(2-) + ADP + proton in the cytosol. N-acetylglucosamine kinase (EC 2.7.1.59), no gene assigned.

Aminosugars metabolism
- N-acetyl-D-glucosamine 6-phosphate(2-) ⇌ N-Acetyl-D-glucosamine 1-phosphate in the cytosol. phosphoacetylglucosamine mutase (EC 5.4.2.3), encoded by g.1374.peg.659.
- UDP-N-acetyl-alpha-D-glucosamine(2-) ⇌ UDP-N-acetyl-D-galactosamine(2-) in the cytosol. UDP-N-acetylglucosamine 4-epimerase (EC 5.1.3.7), encoded by g.1374.peg.711.

Amino Acid Metabolism
- (S)-2-Acetolactate + Thiamine diphosphate ⇌ Hydroxy ethyl Thiamin diphosphate + pyruvate in the cytosol. 2-Acetolactate pyruvate-lyase (carboxylating) (EC 2.2.1.6), encoded by 411485.10.peg.253 and 411485.10.peg.254.
- N(2)-acetyl-L-ornithine + L-glutamate(1-) ⇌ N-acetyl-L-glutamate(2-) + Ornithine in the cytosol. ornithine transacetylase (EC 2.3.1.35), encoded by 411485.10.peg.1910.

Lipids
- 2 2-methylbutanoyl-CoA(4-) + O2 → 2 2-methylcrotonoyl-CoA(4-) + 2 Water in the cytosol. (S)-2-methylbutanoyl-CoA:oxygen 2,3-oxidoreductase (EC 1.3.8.1), encoded by g.1374.peg.1254 or g.1374.peg.2128.

Pyruvate Met
- Acetyl phosphate + Water → acetate + proton + hydrogenphosphate in the cytosol. acylphosphatase (2) (EC 3.6.1.7), encoded by g.1374.peg.790.

Ubiquinone and other terpenoid-quinone biosynthesis
- S-Adenosyl-L-homocysteine + proton + Menaquinone 7 → 2-Demethylmenaquinone 7 + S-Adenosyl-L-methionine in the cytosol. S-adenosylmethione:2-demthylmenaquinone methyltransferase (menaquinone 7), reversed (EC 2.1.1.163), encoded by Unknown.
- 2-Demethylmenaquinone 8 + S-Adenosyl-L-methionine ⇌ S-Adenosyl-L-homocysteine + proton + Menaquinone 8 in the cytosol. S-adenosylmethione:2-demthylmenaquinone methyltransferase (menaquinone 8), encoded by Unknown.

Phenylalanine, tyrosine and tryptophan biosynthesis
- L-Arogenate + proton → carbon dioxide + Water + L-phenylalanine in the cytosol. L-Arogenate hydro-lyase (EC 4.2.1.51), encoded by g.1374.peg.1423.

Biotin metabolism
- Holocarboxylase (biotin covalent bound to Lys residue of apoC) + ATP + Bicarbonate → ADP + Carboxybiotin-carboxyl-carrier protein + proton + hydrogenphosphate in the cytosol. biotin-carboxyl-carrier-protein:carbon-dioxide ligase (ADP-forming), encoded by Unknown and (g.1374.peg.702 or g.1374.peg.518) and Unknown and Unknown.

Transport, Inner Membrane
- cellobiose [extracellular] + Phosphoenolpyruvate [cytosol] → 6-Phospho-beta-D-glucosyl-(1,4)-D-glucose [cytosol] + pyruvate [cytosol]. cellobiose transport via PEPPyr PTS, encoded by (g.1374.peg.2665 and g.1374.peg.2775) or g.1374.peg.2360.

Other Amino Acid Metabolism
- Choline + Nicotinamide adenine dinucleotide → betaine aldehyde + proton + Nicotinamide adenine dinucleotide - reduced in the cytosol. choline dehydrogenase (EC 1.1.99.1), encoded by g.1374.peg.280 or g.1374.peg.528.

Lysine biosynthesis
- Water + N6-Acetyl-LL-2,6-diaminoheptanedioate ⇌ LL-2,6-Diaminoheptanedioate + acetate in the cytosol. N-acetyl-L,L-diaminopimelate deacetylase (EC 3.5.1.47), encoded by g.1374.peg.216.

Pyrimidine metabolism
- dCMP + Water + proton ⇌ dUMP + Ammonium in the cytosol. dCMP deaminase (EC 3.5.4.12), encoded by g.1374.peg.378.
- ITP(3-) + Uridine → proton + IDP(3-) + UMP in the cytosol. Uridine kinase (ITP:Uridine) (EC 3.2.1.18), encoded by g.1374.peg.2676 or g.1374.peg.1753.

Pyrimidine catabolism
- dCTP + 2 Water → dUMP + Ammonium + Diphosphate in the cytosol. dCTP aminohydrolase (dUMP-forming), encoded by g.1374.peg.935.
- cytosine + alpha-D-Ribose 1-phosphate ⇌ Cytidine + hydrogenphosphate in the cytosol. pyrimidine nucleoside phosphorylase cytosine (EC 2.4.2.2), encoded by g.1374.peg.651.

Glyoxylate and dicarboxylate metabolism
- 4-hydroxy-2-oxoglutarate(2-) ⇌ glyoxylate + pyruvate in the cytosol. 2-dehydro-3-deoxy-phosphogluconate aldolase (EC 4.1.2.14), encoded by ((g.1374.peg.2599 or g.1374.peg.149) and (g.1374.peg.149 or g.1374.peg.2599)) or g.1374.peg.149 or g.1374.peg.2599.

Coenzymes and prosthetic groups
- 2-Demethylmenaquinone 7 + carbon dioxide + Nicotinamide adenine dinucleotide - reduced + Diphosphate → 1,4-Dihydroxy-2-naphthoate + all-trans-Heptaprenyl diphosphate + Nicotinamide adenine dinucleotide in the cytosol. 1,4-dihydroxy-2-naphthoate polyprenyltransferase (EC 2.5.1.74), encoded by Unknown.

Riboflavin metabolism
- GTP + 3 Water → 2,5-Diamino-6-hydroxy-4-(5-phosphoribosylamino)-pyrimidine + Formate + 2 proton + Diphosphate in the cytosol. GTP cyclohydrolase II (EC 3.5.4.25), encoded by g.1374.peg.1558.
- 2,5-Diamino-6-hydroxy-4-(5-phosphoribosylamino)-pyrimidine + Water + proton → 5-Amino-6-(5-phosphoribosylamino)uracil + Ammonium in the cytosol. diaminohydroxyphosphoribosylaminopyrimidine deaminase (EC 3.5.4.26), encoded by g.1374.peg.1878 and g.1374.peg.1878.

Fatty Acid Degradation
- ATP + Coenzyme A + tetradecanoate (n-C14:0) ⇌ AMP + Diphosphate + Tetradecanoyl-CoA (n-C14:0CoA) in the cytosol. fatty-acid--CoA ligase (tetradecanoate) (EC 6.2.1.3), encoded by g.1374.peg.1166 or g.1374.peg.988.

Heme synthesis
- Fe2+ + Protoporphyrin → 2 proton + Protoheme in the cytosol. Ferrochelatase, cytosol, no gene assigned.

Methane metabolism
- Formate + Nicotinamide adenine dinucleotide → carbon dioxide + Nicotinamide adenine dinucleotide - reduced in the cytosol. formate dehydrogenase (EC 1.2.1.2), encoded by g.1374.peg.746.

Cholesterol metabolism
- Farnesyl diphosphate + Isopentenyl diphosphate → 2-trans,6-trans,10-trans-geranylgeranyl diphosphate(3-) + Diphosphate in the cytosol. farnesyltranstransferase (EC 2.5.1.29), encoded by g.1374.peg.1771 or g.1374.peg.417.

N-Glycan biosynthesis
- Farnesyl diphosphate + Isopentenyl diphosphate → Diphosphate + trans,trans,cis-Geranylgeranyl diphosphate in the cytosol. farnesyltranstransferase (trans,trans,cis-geranylgeranyl diphosphate-generating) (EC 6.3.2.17), encoded by g.1374.peg.93.

Teichoic acid biosynthesis
- CTP + Glycerol 3-phosphate + proton → CDPglycerol + Diphosphate in the cytosol. glycerol-3-phosphate cytidylyltransferase (EC 2.7.7.39), encoded by Unknown.
- all-trans-Hexaprenyl diphosphate + Isopentenyl diphosphate → all-trans-Heptaprenyl diphosphate + Diphosphate in the cytosol. trans-hexaprenyltranstransferase (EC 2.5.1.30), encoded by g.1374.peg.1771 or (g.1374.peg.417 and Unknown).

Purine synthesis
- ATP + Glycine + 5-Phospho-beta-D-ribosylamine → ADP + N1-(5-Phospho-D-ribosyl)glycinamide + proton + hydrogenphosphate in the cytosol. phosphoribosylglycinamide synthetase (EC 6.3.4.13), encoded by 411485.10.peg.899.
- 10-Formyltetrahydrofolate + N1-(5-Phospho-D-ribosyl)glycinamide → N2-Formyl-N1-(5-phospho-D-ribosyl)glycinamide + proton + 5,6,7,8-Tetrahydrofolate in the cytosol. phosphoribosylglycinamide formyltransferase, irreversible (EC 2.1.2.2), encoded by 411485.10.peg.902.

One carbon pool by folate
- S-Aminomethyldihydrolipoylprotein + 5,6,7,8-Tetrahydrofolate → Dihydrolipolprotein + 5,10-Methylenetetrahydrofolate + Ammonium in the cytosol. glycine cleavage complex (EC 2.1.2.10), encoded by g.1374.peg.2633.

Peptidoglycan biosynthesis
- ATP + Ammonium + Undecaprenyl-diphospho-N-acetylmuramoyl-(N-acetylglucosamine)-L-ala-D-glu-meso-2,6-diaminopimeloyl-D-ala-D-ala → ADP + proton + hydrogenphosphate + Undecaprenyl-diphospho-N-acetylmuramoyl-(N-acetylglucosamine)-L-alanyl-D-glutaminyl-meso-2,6-diaminopimeloyl-D-alanyl-D-alanine in the cytosol. glutamine synthetase (uaagmda) (EC 6.3.1.2), encoded by g.1374.peg.1233.

Glyoxylate Metabolism
- glyoxylate + proton + Nicotinamide adenine dinucleotide - reduced → glycolate + Nicotinamide adenine dinucleotide in the cytosol. Glycolate dehydrogenase (NAD) (EC 1.1.1.26), encoded by (g.1374.peg.1448 and g.1374.peg.1448) or g.1374.peg.1448.
- glyoxylate + proton + Nicotinamide adenine dinucleotide phosphate - reduced → glycolate + Nicotinamide adenine dinucleotide phosphate in the cytosol. Glycolate dehydrogenase (NADP) (EC 1.1.1.79), encoded by g.1374.peg.1448 and g.1374.peg.1448.

Alternate Carbon and Nitrogen source, Dipeptide Metabolism
- Glycylphenylalanine + Water ⇌ Glycine + L-phenylalanine in the cytosol. hydrolysis of glycylphenylalanine (EC 3.4.11.2, 3.4.13), encoded by g.1374.peg.2238.

Nitrogen metabolism
- carbon dioxide + Water ⇌ proton + Bicarbonate in the cytosol. carboxylic acid dissociation (EC 4.2.1.1), no gene assigned.

Amino acids and related molecules
- 2-Oxoglutarate + L-Histidinol phosphate ⇌ L-glutamate(1-) + 3-(Imidazol-4-yl)-2-oxopropyl phosphate in the cytosol. Histidinol-phosphate aminotransferase (EC 2.6.1.9), encoded by 411485.10.peg.1123.

Lipopolysaccharide Biosynthesis / Recycling
- CTP + 3-Deoxy-D-manno-2-octulosonate → CMP-3-deoxy-D-manno-octulosonate + Diphosphate in the cytosol. 3-deoxy-manno-octulosonate cytidylyltransferase (EC 2.7.7.38), encoded by g.1374.peg.590.

Phenylalanine metabolism
- L-Arogenate + Oxaloacetate ⇌ L-aspartate(1-) + Prephenate in the cytosol. L-arogenate:2-oxoglutarate aminotransferase (EC 2.6.1.57), encoded by 411485.10.peg.1123 or 411485.10.peg.1956 or 411485.10.peg.2732.

Taurine and hypotaurine metabolism
- L-cysteate(1-) + proton → carbon dioxide + Taurine in the cytosol. 3-Sulfoalanine carboxy-lyase (EC 4.1.1.15), encoded by g.1374.peg.802.

Squalene and cholesterol synthesis
- ATP + (R)-mevalonate → (R)-5-phosphonatomevalonate(3-) + ADP + proton in the cytosol. mevalonate kinase (atp) cytosol, encoded by g.1374.peg.706.

Nucleotides and nucleic acids
- dTTP + Nicotinamide adenine dinucleotide → dTDP + proton + Nicotinamide adenine dinucleotide phosphate in the cytosol. NAD kinase (dTTP) (EC 2.7.1.23), encoded by g.1374.peg.1322.

Nicotinate and nicotinamide metabolism
- proton + Nicotinate + 5-Phospho-alpha-D-ribose 1-diphosphate → Nicotinate D-ribonucleotide + Diphosphate in the cytosol. NAPRTase (EC 6.3.4.21), encoded by g.1374.peg.1050.

Purine metabolism
- ATP + IDP(3-) ⇌ ADP + ITP(3-) in the cytosol. nucleoside-diphosphate kinase (ATP:IDP) (EC 2.7.4.6), no gene assigned.

Sphingolipid metabolism
- GT1b + Water → N-acetylneuraminate + GD1b in the cytosol. sialidase; cytosol (NEU2), encoded by g.1374.peg.2711 or g.1374.peg.198 or g.1374.peg.324.

Vitamin B2 metabolism
- Water + NMN → hydrogenphosphate + N-Ribosylnicotinamide in the cytosol. 5-nucleotidase (dTMP) (EC 3.1.3.35, 3.1.3.5, 3.1.3.89), encoded by g.1374.peg.1034 or g.1374.peg.1573 or g.1374.peg.2215.

Glutathione metabolism
- 5-oxoprolinate + ATP + 2 Water → ADP + L-glutamate(1-) + proton + hydrogenphosphate in the cytosol. 5-Oxoproline amidohydrolase (ATP-hydrolysing) (ir) (EC 3.5.2.9), encoded by g.1374.peg.35.

Pyrimidine synthesis
- Orotate + 5-Phospho-alpha-D-ribose 1-diphosphate → Orotidine 5'-phosphate + Diphosphate in the cytosol. Orotidine-5'-phosphate pyrophosphate phosphoribosyltransferase (EC 2.4.2.10), encoded by 411485.10.peg.148.
- dTTP + Uridine → dTDP + proton + UMP in the cytosol. uridine kinase (dTTP:Uridine) (EC 2.7.1.48), no gene assigned.

Cofactor biosynthesis: Vitamin B12
- proton + Precorrin 8 → Hydrogenobyrinate in the cytosol. precorrin-8X methylmutase (EC 5.4.1.2), encoded by g.1374.peg.1371.

Central Metabolism
- ATP + hydrogenphosphate + pyruvate → AMP + proton + Phosphoenolpyruvate + Diphosphate in the cytosol. Pyruvate,phosphate dikinase. (EC 2.7.9.1), encoded by g.1374.peg.2523.

CoA Biosynthesis
- D-4'-Phosphopantothenate + ATP + L-cysteine → N-((R)-4-Phosphopantothenoyl)-L-cysteine + AMP + proton + Diphosphate in the cytosol. phosphopantothenate-cysteine ligase (EC 3.1.3.4), encoded by 411485.10.peg.576.

VITAMIN A METABOLISM
- Nicotinamide adenine dinucleotide + All-trans-Retinol ⇌ proton + Nicotinamide adenine dinucleotide - reduced + All-trans-Retinal in the cytosol. retinol dehydrogenase (all-trans) (EC 1.1.1.105), encoded by g.1374.peg.528 or g.1374.peg.280.

Carbon fixation in photosynthetic organisms
- Water + Sedoheptulose 1,7-bisphosphate → hydrogenphosphate + Sedoheptulose 7-phosphate in the cytosol. Sedoheptulose 1,7-bisphosphate 1-phosphohydrolase, encoded by g.1374.peg.963.

PEP-dependent transporter
- Phosphoenolpyruvate [cytosol] + D-glucitol [extracellular] → pyruvate [cytosol] + D-Sorbitol 6-phosphate [cytosol]. D sorbitol transport via PEPPyr PTS, encoded by (g.1374.peg.2454 or g.1374.peg.712) and (g.1374.peg.562 or g.1374.peg.1364) and Unknown and Unknown and Unknown.

Selenoamino acid metabolism
- Water + Se-Adenosylselenohomocysteine → Adenosine + Selenohomocysteine in the cytosol. Se-Adenosylselenohomocysteine hydrolase (EC 3.3.1.1), encoded by g.1374.peg.2161.
- ATP + Water + Selenide → AMP + hydrogenphosphate + Selenophosphate in the cytosol. Selenophosphate synthase (EC 2.7.9.3), encoded by g.1374.peg.1831.

Lipopolysaccharide biosynthesis
- dTDP-4-dehydro-6-deoxy-L-mannose(2-) + proton + Nicotinamide adenine dinucleotide phosphate - reduced ⇌ dTDP-L-rhamnose + Nicotinamide adenine dinucleotide phosphate in the cytosol. dTDP-4-dehydrorhamnose reductase, reversible (EC 1.1.1.133), encoded by g.1374.peg.1489 or g.1374.peg.1884 or g.1374.peg.1489 or g.1374.peg.1884.

Cofactor and Prosthetic Group Metabolism
- Hydrogen peroxide + Reduced thioredoxin → 2 Water + Oxidized thioredoxin in the cytosol. hydrogen peroxide reductase (thioredoxin) (EC 1.11.1.7), encoded by g.1374.peg.2259 or g.1374.peg.2027.

Sulfur metabolism
- proton + Nicotinamide adenine dinucleotide phosphate - reduced + Oxidized thioredoxin ⇌ Nicotinamide adenine dinucleotide phosphate + Reduced thioredoxin in the cytosol. Thioredoxin reductase (EC 1.8.1.9), encoded by g.1374.peg.2345 or g.1374.peg.294.
- 2 Reduced glutathione + thiosulfate(2-) ⇌ Oxidized glutathione + Hydrogen sulfide + Sulfite in the cytosol. Thiosulfate thiol sulfurtransferase, encoded by g.1374.peg.1177 or g.1374.peg.1673 or g.1374.peg.1183 or g.1374.peg.96 or g.1374.peg.428.

Bile acid synthesis
- Nicotinamide adenine dinucleotide + 5beta-cholestane-3alpha,7alpha,26-triol ⇌ proton + Nicotinamide adenine dinucleotide - reduced + 3alpha,7alpha-dihydroxy-5beta-cholestan-26-al in the cytosol. alcohol dehydrogenase Bile acid biosynthesis EC:1.1.1.1, encoded by g.1374.peg.280 or g.1374.peg.528.